One subsystem of AGORA2 Escherichia coli KTE66, a genome-scale metabolic model of Escherichia coli KTE66, version 2.01: 3 reactions and 2 genes.

1. 6, 7-Dihydropteridine Reductase, EC 1.5.1.34
   6,7-dihydrobiopterin + H+ + NADH => NAD+ + 5,6,7,8-tetrahydrobiopterin  (cytosol)
   Genes: A1U5_RS18880

2. GTP Cyclohydrolase I, EC 3.5.4.16
   GTP + H2O => 7,8-dihydroneopterin 3-triphosphate(4-) + Formate + H+  (cytosol)
   Genes: 1182673.3.2619_1.peg

3. NADPH:6, 7-Dihydropteridine Oxidoreductase Ec:1.5.1.34
   6,7-dihydrobiopterin + H+ + NADPH => NADP+ + 5,6,7,8-tetrahydrobiopterin  (cytosol)
   Genes: A1U5_RS18880

Subsystem: Tetrahydrobiopterin metabolism